Plant polysaccharide degradation in Enterococcus faecium E1575
Subsystem of AGORA2 Enterococcus faecium E1575, a genome-scale metabolic model of Enterococcus faecium E1575, version 2.01. It holds 7 reactions and 4 genes.

1. arabinotriose arabinosidase (ARABASE3e), EC 3.2.1.55
   Arabinotriose + 2 H2O -> 3 L-arabinose  (extracellular space)
   Genes: OI9_RS15175 or OI9_RS15150
   MetaNetX MNXR80461

2. a-galactosidase (melibiose) (GALS3), EC 3.2.1.22
   H2O + Melibiose -> D-Galactose + D-glucose  (cytosol)
   Genes: OI9_RS10095 or OI9_RS17665
   MetaNetX MNXR93706

3. a-galactosidase (stachyose) (STYSGH), EC 3.2.1.22
   H2O + Stachyose <-> D-Galactose + Raffinose  (cytosol)
   Genes: OI9_RS17665 or OI9_RS10095
   MetaNetX MNXR35877

4. Raffinose galactohydrolase (RAFGH), EC 3.2.1.22
   H2O + Raffinose -> D-Galactose + Sucrose  (cytosol)
   Genes: OI9_RS17665 or OI9_RS10095
   MetaNetX MNXR32322

5. Beta-2-1 fructan degradation, extracellular (KESTOASEe), EC 3.2.1.65
   2 H2O + Kestose (2 fru, 1 glc inulin-type fructo-oligosaccharide) -> 2 D-Fructose + D-glucose  (extracellular space)

6. Beta-2-1 fructan degradation, extracellular (KESTOPTASEe), EC 3.2.1.65
   4 H2O + Kestopentaose (4 fru, 1 glc inulin-type fructo-oligosaccharide) -> 4 D-Fructose + D-glucose  (extracellular space)

7. Beta-2-1 fructan degradation, extracellular (KESTOTTRASEe), EC 3.2.1.65
   3 H2O + Kestotetraose (3 fru, 1 glc inulin-type fructo-oligosaccharide) -> 3 D-Fructose + D-glucose  (extracellular space)

Genes: OI9_RS15175, OI9_RS15150, OI9_RS10095, OI9_RS17665